Organism: Caenorhabditis elegans
Category: Metabolic

Description:
A triglyceride (TG, triacylglycerol, TAG, or triacylglyceride) is an ester derived from glycerol and three fatty acids. Triglycerides are the main constituents of body fat in humans and other animals, as well as vegetable fat (Wikipedia). De novo biosynthesis of triglycerides is also known as the phosphatidic acid pathway. All membrane-localized enzymes are coloured dark green in the image. First, dihydroxyacetone phosphate (or glycerone phosphate) from glycolysis is used by the cytoplasmic enzyme glycerol-3-phosphate dehydrogenase [NAD(+)] to synthesize sn-glycerol 3-phosphate. Second, the mitochondrial outer membrane enzyme glycerol-3-phosphate acyltransferase esterifies an acyl-group to the sn-1 position of sn-glycerol 3-phosphate to form 1-acyl-sn-glycerol 3-phosphate (lysophosphatidic acid or LPA). The next three steps are localized to the endoplasmic reticulum membrane. The enzyme 1-acyl-sn-glycerol-3-phosphate acyltransferase converts LPA into phosphatidic acid (1,2-diacyl-sn-glycerol 3-phosphate) by esterifying an acyl-group to the sn-2 position of the glycerol backbone. Next, phosphatidate phosphatase catalyzes the conversion of phosphatidic acid into diacylglycerol. Last, the enzyme diacylglycerol O-acyltransferase synthesizes triacylglycerol from diacylglycerol and a fatty acyl-CoA.

Proteins:
Probable glycerol-3-phosphate dehydrogenase 2 (gpdh-2, P34517); O-acyltransferase (mboa-2, Q9NCE1); LiPIN (Mammalian lipodystrophy associated) homolog (lpin-1, Q9XXT5); Putative 1-acyl-sn-glycerol-3-phosphate acyltransferase acl-1 (acl-1, Q93841); Probable glycerol-3-phosphate acyltransferase, mitochondrial (acl-6, Q22949)

Metabolites:
Coenzyme A; DG(18:2(9Z,12Z)/20:3(5Z,8Z,11Z)/0:0); Dihydroxyacetone phosphate; Eicosatetraenoyl-CoA; Glycerol 3-phosphate; Hydrogen Ion; LPA(18:2(9Z,12Z)/0:0); Linoleoyl-CoA; Meadoyl-CoA; NAD; NADH; PA(18:2(9Z,12Z)/20:3(5Z,8Z,11Z)); Phosphate; TG(18:2(9Z,12Z)/20:3(5Z,8Z,11Z)/20:4(8Z,11Z,14Z,17Z)); Water

Reactions and transport:
1. NADH + Dihydroxyacetone phosphate + Hydrogen Ion => NAD + Glycerol 3-phosphate; catalyst: Glycerol-3-phosphate dehydrogenase [NAD(+)], cytoplasmic (gpdh-2)
2. Linoleoyl-CoA + Glycerol 3-phosphate => Coenzyme A + LPA(18:2(9Z,12Z)/0:0); catalyst: Probable glycerol-3-phosphate acyltransferase, mitochondrial (acl-6)
3. Transport: LPA(18:2(9Z,12Z)/0:0) [Mitochondrial Outer Membrane] => LPA(18:2(9Z,12Z)/0:0) [Endoplasmic Reticulum Membrane]
4. LPA(18:2(9Z,12Z)/0:0) + Meadoyl-CoA => Coenzyme A + PA(18:2(9Z,12Z)/20:3(5Z,8Z,11Z)); catalyst: Putative 1-acyl-sn-glycerol-3-phosphate acyltransferase acl-1 (acl-1)
5. Water + PA(18:2(9Z,12Z)/20:3(5Z,8Z,11Z)) => Phosphate + DG(18:2(9Z,12Z)/20:3(5Z,8Z,11Z)/0:0); catalyst: LiPIN (Mammalian lipodystrophy associated) homolog (lpin-1)
6. Eicosatetraenoyl-CoA + DG(18:2(9Z,12Z)/20:3(5Z,8Z,11Z)/0:0) => Coenzyme A + TG(18:2(9Z,12Z)/20:3(5Z,8Z,11Z)/20:4(8Z,11Z,14Z,17Z)); catalyst: O-acyltransferase (mboa-2)

Linked pathways:
Glycolysis via Dihydroxyacetone phosphate

Pathway: De Novo Triacylglycerol Biosynthesis TG(18:2(9Z,12Z)/20:3(5Z,8Z,11Z)/20:4(8Z,11Z,14Z,17Z)) (SMP0086272, PW087291)